De Novo Triacylglycerol Biosynthesis TG(i-22:0/i-24:0/22:0) (SMP0165703, PW167372)

Organism: Bos taurus
Category: Metabolite Pathway / Metabolic
Propagated by homology from SMP0042432

Summary:
A triglyceride (TG, triacylglycerol, TAG, or triacylglyceride) is an ester derived from glycerol and three fatty acids. Triglycerides are the main constituents of body fat in humans and other animals, as well as vegetable fat. They are also present in the blood to enable the bidirectional transference of adipose fat and blood glucose from the liver, and are a major component of human skin oils. (Wikipedia) De novo biosynthesis of triglycerides is also known as the phosphatidic acid pathway, and it is mainly associated with the liver and adipose tissue. All membrane-localized enzymes are coloured dark green in the image. First, dihydroxyacetone phosphate (or glycerone phosphate) from glycolysis is used by the cytosolic enzyme glycerol-3-phosphate dehydrogenase [NAD(+)] to synthesize sn-glycerol 3-phosphate. Second, the mitochondrial outer membrane enzyme glycerol-3-phosphate acyltransferase esterifies an acyl-group to the sn-1 position of sn-glycerol 3-phosphate to form 1-acyl-sn-glycerol 3-phosphate (lysophosphatidic acid or LPA). The next three steps are localized to the endoplasmic reticulum membrane. The enzyme 1-acyl-sn-glycerol-3-phosphate acyltransferase converts LPA into phosphatidic acid (1,2-diacyl-sn-glycerol 3-phosphate) by esterifying an acyl-group to the sn-2 position of the glycerol backbone. Next, magnesium-dependent phosphatidate phosphatase catalyzes the conversion of phosphatidic acid into diacylglycerol. Last, the enzyme diacylglycerol O-acyltransferase synthesizes triacylglycerol from diacylglycerol and a fatty acyl-CoA.

Reactions among these elements:
1. Dihydroxyacetone phosphate + NADH => Glycerol 3-phosphate + NAD; enzyme: Glycerol-3-phosphate dehydrogenase [NAD(+)], cytoplasmic (GPD1)
2. Isodocosanoyl-CoA + Glycerol 3-phosphate => Coenzyme A + LysoPA(i-22:0/0:0); enzyme: Glycerol-3-phosphate acyltransferase (GNPAT)
3. LysoPA(i-22:0/0:0) + Isotetracosanoyl-CoA => Coenzyme A + PA(i-22:0/i-24:0); enzyme: 1-Acyl-sn-glycerol-3-phosphate acyltransferase (AGPAT1)
4. PA(i-22:0/i-24:0) + Water => DG(i-22:0/i-24:0/0:0) + Phosphate; enzyme: Phosphatidate phosphatase
5. DG(i-22:0/i-24:0/0:0) + Docosanoyl-CoA => TG(i-22:0/i-24:0/22:0) + Coenzyme A; enzyme: Diacylglycerol O-acyltransferase

Proteins:
Glycerol-3-phosphate dehydrogenase [NAD(+)], cytoplasmic (GPD1, Q5EA88)

Metabolites:
Coenzyme A; DG(i-22:0/i-24:0/0:0); Dihydroxyacetone phosphate; Docosanoyl-CoA; Glycerol 3-phosphate; Hydrogen Ion; Isodocosanoyl-CoA; Isotetracosanoyl-CoA; LysoPA(i-22:0/0:0); NAD; NADH; PA(i-22:0/i-24:0); Phosphate; TG(i-22:0/i-24:0/22:0); Water

References:
PMID 16305752, PMID 16276094, PMID 11860120, PMID 19393038, PMID 11827942, PMID 12077321